Lactobacillus plantarum 2165 (Tjmoutinho/Lactobacillus): genome-scale metabolic model of Lactiplantibacillus plantarum 2165
File 1385855.3.xml in the GitHub repository Tjmoutinho/Lactobacillus.

The model has 1105 reactions, 1151 metabolites and 712 genes. Metabolites by compartment: cytosol 1052, extracellular 99.
The model file names no subsystems; reactions are grouped by the subsystem or pathway that their identifiers have in BiGG, VMH, KEGG or MetaCyc, so a group may be only a fragment of its pathway.

Subsystems (reactions, genes):
- Reactions with no subsystem: 279, 260
- Transport: 109, 125
- Exchange and demand reactions: 100, 0
- Purine metabolism: 46, 46
- Pyrimidine metabolism: 42, 45
- Glycolysis / Gluconeogenesis: 22, 47
- Arginine and proline metabolism: 21, 19
- Glycine, serine and threonine metabolism: 21, 31
- Fatty acid biosynthesis: 18, 5
- Porphyrin and chlorophyll metabolism: 17, 5
- Cysteine and methionine metabolism: 16, 18
- Phenylalanine, tyrosine and tryptophan biosynthesis: 16, 16
- Galactose metabolism: 15, 19
- Histidine metabolism: 15, 16
- Amino sugar and nucleotide sugar metabolism: 15, 17
- Alanine, aspartate and glutamate metabolism: 14, 21
- Pentose phosphate pathway: 13, 25
- Pantothenate and CoA biosynthesis: 11, 8
- Pentose and glucuronate interconversions: 11, 19
- One carbon pool by folate: 11, 8
- Folate biosynthesis: 10, 10
- Glycerophospholipid metabolism: 10, 11
- Terpenoid backbone biosynthesis: 9, 13
- Pyruvate metabolism: 9, 22
- Starch and sucrose metabolism: 8, 13
- Propanoate metabolism: 8, 16
- Riboflavin metabolism: 8, 7
- Thiamine metabolism: 8, 7
- Nicotinate and nicotinamide metabolism: 8, 10
- Peptidoglycan biosynthesis: 7, 5
- Streptomycin biosynthesis: 7, 8
- Lysine biosynthesis: 7, 4
- Vitamin B6 metabolism: 7, 4
- Fructose and mannose metabolism: 7, 12
- Glyoxylate and dicarboxylate metabolism: 7, 6
- Naphthalene degradation: 7, 7
- Ubiquinone and other terpenoid-quinone biosynthesis: 7, 8
- Primary bile acid biosynthesis: 6, 5
- Anthocyanin biosynthesis: 6, 2
- Glutathione metabolism: 5, 5
- Sphingolipid metabolism: 4, 3
- beta-Alanine metabolism: 4, 4
- Atrazine degradation: 4, 3
- Steroid biosynthesis: 4, 1
- Retinol metabolism: 4, 7
- Carbon fixation in photosynthetic organisms: 4, 8
- Glycerolipid metabolism: 4, 11
- Methane metabolism: 3, 6
- Phenylalanine metabolism: 3, 5
- Phosphonate and phosphinate metabolism: 3, 3
- Taurine and hypotaurine metabolism: 3, 6
- Geraniol degradation: 3, 1
- Lysine degradation: 3, 2
- Aminobenzoate degradation: 3, 2
- Valine, leucine and isoleucine degradation: 3, 1
- superpathway of chorismate metabolism: 3, 2
- Drug metabolism - cytochrome P450: 3, 6
- Tryptophan metabolism: 3, 2
- D-Glutamine and D-glutamate metabolism: 3, 3
- Limonene and pinene degradation: 2, 1
- Ascorbate and aldarate metabolism: 2, 2
- Inositol phosphate metabolism: 2, 1
- Arachidonic acid metabolism: 2, 1
- Ether lipid metabolism: 2, 1
- Polycyclic aromatic hydrocarbon degradation: 2, 1
- Chloroalkane and chloroalkene degradation: 2, 6
- Fatty Acid Degradation: 2, 6
- D-Alanine metabolism: 2, 2
- Carotenoid biosynthesis: 2, 2
- Glycosphingolipid biosynthesis - ganglio series: 2, 2
- Benzoate degradation: 2, 1
- Zeatin biosynthesis: 2, 1
- Drug metabolism - other enzymes: 2, 2
- Tyrosine metabolism: 2, 11
- glycine betaine biosynthesis IV (from glycine): 2, 0
- S-adenosyl-L-methionine cycle I: 1, 1
- superpathway of purines degradation in plants: 1, 2
- homospermidine biosynthesis: 1, 1
- (aminomethyl)phosphonate degradation: 1, 1
- Tropane, piperidine and pyridine alkaloid biosynthesis: 1, 1
- 2-deoxy-D-glucose 6-phosphate degradation: 1, 1
- pyruvate fermentation to opines: 1, 1
- L-proline biosynthesis II (from arginine): 1, 4
- poly(ribitol phosphate) wall teichoic acid biosynthesis I (B. subtilis): 1, 1
- fructan biosynthesis: 1, 2
- glycerol degradation I: 1, 6
- citrate lyase activation: 1, 1
- Clavulanic acid biosynthesis: 1, 2
- Synthesis and degradation of ketone bodies: 1, 1
- Lipoic acid metabolism: 1, 2
- succinoglycan biosynthesis: 1, 4
- Flavone and flavonol biosynthesis: 1, 2
- Butanoate metabolism: 1, 2
- rubber biosynthesis: 1, 1
- Nitrogen metabolism: 1, 1
- sophoraflavanone G biosynthesis: 1, 1
- galactitol degradation: 1, 1
- glycerol degradation V: 1, 5
- heterolactic fermentation: 1, 2
- ATP biosynthesis: 1, 5
- Citrate cycle (TCA cycle): 1, 1
- Lipopolysaccharide biosynthesis: 1, 1
- superpathway of methylglyoxal degradation: 1, 2
- aerobic respiration I (cytochrome c): 1, 1
- dibenzothiophene desulfurization: 1, 3
- lactose degradation II: 1, 1
- Cyanoamino acid metabolism: 1, 1
- ophiobolin F biosynthesis: 1, 3
- Metabolism of xenobiotics by cytochrome P450: 1, 6
- L-methionine salvage from L-homocysteine: 1, 1
- L-lysine biosynthesis V: 1, 1
- Sesquiterpenoid and triterpenoid biosynthesis: 1, 1
- Styrene degradation: 1, 1
- C5-Branched dibasic acid metabolism: 1, 1
- sedoheptulose bisphosphate bypass: 1, 4
- pentose phosphate pathway (oxidative branch) I: 1, 1
- superpathway of pentose and pentitol degradation: 1, 2
- superpathway of ergosterol biosynthesis I: 1, 0
- L-isoleucine degradation I: 1, 0
- enterobacterial common antigen biosynthesis: 1, 0
- L-leucine degradation I: 1, 0

Biomass reaction GramPositiveBiomass auto biomass: 41.2914 ATP + 0.00793966 NAD + 0.00793966 NADP + 0.00793966 CoA + 0.00793966 FAD + 0.00793966 Pyridoxal phosphate + 0.00793966 S-Adenosyl-L-methionine + 0.261005 L-Glutamate + 0.00793966 Heme + 0.00793966 Mn2+ + 0.409331 Glycine + 0.00793966 Zn2+ + 0.267561 L-Alanine + 0.0424026 GTP + 0.323695 L-Lysine + 0.148326 L-Aspartate + 0.00793966 GSH + 0.00793966 Sulfate + 0.193398 L-Arginine + 0.0261242 CTP + 0.261005 L-Glutamine + 0.216753 L-Serine + 0.00793966 TPP + 0.00793966 Cu2+ + 0.113498 L-Methionine + 0.0282247 UTP + 0.00793966 Ca2+ + 0.0544956 L-Tryptophan + 0.176189 L-Phenylalanine + 41.257 H+ + 0.11104 L-Tyrosine + 0.056954 L-Cysteine + 0.00793966 Tetrahydrofolate + 0.00793966 Cl- + 0.34746 L-Leucine + 0.0149156 dATP + 0.00793966 Putrescine + 0.0819482 L-Histidine + 0.161028 L-Proline + 0.148326 L-Asparagine + 0.00793966 Co2+ + 0.307716 L-Valine + 0.186842 L-Threonine + 0.00793966 Calomide + 0.00793966 10-Formyltetrahydrofolate + 0.00793966 K+ + 0.00793966 Riboflavin + 0.0119593 dGTP + 0.00793966 Mg + 0.00793966 Spermidine + 0.270429 L-Isoleucine + 0.00793966 5-Methyltetrahydrofolate + 0.0119593 dCTP + 0.0149156 TTP + 0.00793966 Siroheme + 0.00180606 Bactoprenyl diphosphate + 0.00793966 Fe2+ + 0.00793966 fe3 + 0.00180606 tcam + 0.00793966 ACP + 0.00793966 2-Demethylmenaquinone 8 + 0.00793966 Menaquinone 8 + 0.00858713 phosphatidylethanolamine dioctadecanoyl + 0.00858713 Phosphatidylglycerol dioctadecanoyl + 0.00793966 Ubiquinone-8 + 0.00180606 Peptidoglycan polymer (n subunits) + 0.00180606 glycerol teichoic acid (n=45), linked, unsubstituted + 0.00180606 glycerol teichoic acid (n=45), linked, D-ala substituted + 0.00180606 glycerol teichoic acid (n=45), linked, glucose substituted + 0.00858713 Diisoheptadecanoylphosphatidylethanolamine + 0.00858713 Dianteisoheptadecanoylphosphatidylethanolamine + 0.00858713 Diisoheptadecanoylphosphatidylglycerol + 0.00858713 Dianteisoheptadecanoylphosphatidylglycerol + 0.00180606 Stearoyllipoteichoic acid (n=24), linked, unsubstituted + 0.00180606 Isoheptadecanoyllipoteichoic acid (n=24), linked, unsubstituted + 0.00180606 Anteisoheptadecanoyllipoteichoic acid (n=24), linked, unsubstituted + 0.00180606 Stearoyllipoteichoic acid (n=24), linked, glucose substituted + 0.00180606 Isoheptadecanoyllipoteichoic acid (n=24), linked, glucose substituted + 0.00180606 Anteisoheptadecanoyllipoteichoic acid (n=24), linked, glucose substituted + 0.00180606 Stearoyllipoteichoic acid (n=24), linked, N-acetyl-D-glucosamine + 0.00180606 Isoheptadecanoyllipoteichoic acid (n=24), linked, N-acetyl-D-glucosamine + 0.00180606 Anteisoheptadecanoyllipoteichoic acid (n=24), linked, N-acetyl-D-glucosamine + 0.00180606 Stearoyllipoteichoic acid (n=24), linked, D-alanine substituted + 0.00180606 Isoheptadecanoyllipoteichoic acid (n=24), linked, D-alanine substituted + 0.00180606 Anteisoheptadecanoyllipoteichoic acid (n=24), linked, D-alanine substituted + 0.00858713 Stearoylcardiolipin (B. subtilis) + 0.00858713 Isoheptadecanoylcardiolipin (B. subtilis) + 0.00858713 Anteisoheptadecanoylcardiolipin (B. subtilis) + Protein biosynthesis + DNA replication + RNA transcription => 45.354 H2O + 41.257 ADP + 41.2491 Phosphate + 0.184896 PPi + 0.00793966 Dimethylbenzimidazole + 0.00793966 Cobinamide + Biomass + 0.00793966 apo-ACP + 0.00722423 Peptidoglycan polymer (n-1 subunits)